EMBL GEMs Bacteroides graminisolvens DSM 19988 JCM 15093: Threonine and Lysine Metabolism
Organism: Bacteroides graminisolvens DSM 19988 JCM 15093
13 reactions and 12 genes.
The model file names no subsystems; reactions are grouped by the subsystem or pathway that their identifiers have in BiGG, VMH, KEGG or MetaCyc, so a group may be only a fragment of its pathway.

- L-Aspartate + ATP ⇌ 4-Phospho-L-aspartate + ADP in the cytosol. Aspartate kinase (EC 2.7.2.4), encoded by WP_024995815.1 or WP_024996122.1.
- L-Aspartate 4-semialdehyde + NADP+ + Phosphate ⇌ 4-Phospho-L-aspartate + H+ + NADPH in the cytosol. Aspartate-semialdehyde dehydrogenase (EC 1.2.1.11), encoded by WP_024995316.1.
- L-Allo-threonine + NADP+ ⇌ L-2-Amino-3-oxobutanoate + H+ + NADPH in the cytosol. L-allo-threonine dehydrogenase (EC 1.1.1.381), encoded by WP_024996694.1.
- L-Homoserine + NADP+ ⇌ L-Aspartate 4-semialdehyde + H+ + NADPH in the cytosol. Homoserine dehydrogenase (NADPH) (EC 1.1.1.3), encoded by WP_024995815.1.
- L-Aspartate 4-semialdehyde + Pyruvate → 2,3-Dihydrodipicolinate + H+ + 2 H2O in the cytosol. Dihydrodipicolinate synthase, encoded by WP_024995519.1.
- 2,3-Dihydrodipicolinate + H+ + NADPH → NADP+ + 2,3,4,5-Tetrahydrodipicolinate in the cytosol. Dihydrodipicolinate reductase (NADPH) (EC 1.3.1.26), encoded by WP_024995447.1.
- H2O + Succinyl-CoA + 2,3,4,5-Tetrahydrodipicolinate → CoA + N-Succinyl-2-L-amino-6-oxoheptanedioate in the cytosol. Tetrahydrodipicolinate succinylase (EC 2.3.1.117), encoded by WP_024995630.1.
- 2-Oxoglutarate + N-Succinyl-LL-2,6-diaminoheptanedioate ⇌ L-Glutamate + N-Succinyl-2-L-amino-6-oxoheptanedioate in the cytosol. Succinyldiaminopimelate transaminase (EC 2.6.1.17), encoded by WP_024996647.1.
- ATP + L-Homoserine → ADP + H+ + O-Phospho-L-homoserine in the cytosol. Homoserine kinase (EC 2.7.1.39), no gene assigned.
- H2O + O-Phospho-L-homoserine → Phosphate + L-Threonine in the cytosol. Threonine synthase (EC 4.2.3.1), encoded by WP_027317737.1.
- H2O + N-Succinyl-LL-2,6-diaminoheptanedioate → LL-2,6-Diaminoheptanedioate + Succinate in the cytosol. Succinyl-diaminopimelate desuccinylase (EC 3.5.1.18), encoded by WP_027317695.1.
- LL-2,6-Diaminoheptanedioate ⇌ Meso-2,6-Diaminoheptanedioate in the cytosol. Diaminopimelate epimerase (EC 5.1.1.7), encoded by WP_024995614.1.
- Meso-2,6-Diaminoheptanedioate + H+ → CO2 + L-Lysine in the cytosol. Diaminopimelate decarboxylase (EC 4.1.1.20), encoded by WP_027317933.1.

Genes: WP_024995316.1, WP_024995815.1, WP_024996122.1, WP_024996694.1, WP_027317933.1, WP_024995614.1, WP_024995447.1, WP_024995519.1, WP_027317695.1, WP_024996647.1, WP_024995630.1, WP_027317737.1